Gut microbiome atlas model msp_1057c: Tryptophan metabolism
Organism: Peptoniphilus lacrimalis (metagenomic species pangenome msp_1057c)
3 reactions.
The model file names no subsystems; reactions are grouped by the subsystem or pathway that their identifiers have in BiGG, VMH, KEGG or MetaCyc, so a group may be only a fragment of its pathway.

- H2O + L-Tryptophan => NH3 + Pyruvate + indol in the cytosol. L-Tryotophan indole-lyase (deaminating) (EC 4.1.99.1), no gene assigned.
- 2 H2O + 3-Indoleacetonitrile <=> NH3 + Indoleacetate in the cytosol. 3-Indoleacetonitrile aminohydrolase (EC 3.5.5.1), no gene assigned.
- H2O + Indole-3-acetamide => NH3 + Indoleacetate in the cytosol. Indole-3-acetamide amidohydrolase (EC 3.5.1.4), no gene assigned.